Reactions with no subsystem in an organism or community that the file does not name (part 1 of 2)
Subsystem of E. lenta ATCC 25559 (complicatedZ/CGP), a genome-scale metabolic model of an organism or community that the file does not name. It holds 196 reactions and 207 genes.

- ATP + CoA + fa6 → PPi + AMP + fa6coa in the cytosol. FACOAL160(ISO) (EC 6.2.1.3), encoded by BGFGDJBK_02049 or BGFGDJBK_02636 or BGFGDJBK_02838.
- H2O + gly-asp-L ⇌ Glycine + L-Aspartate in the cytosol. aminopeptidase (EC 3.4.13.18), encoded by BGFGDJBK_02731 or BGFGDJBK_00415 or BGFGDJBK_01008 or BGFGDJBK_03034.
- H2O + Gly-Phe ⇌ Glycine + L-Phenylalanine in the cytosol. Gly-Phe aminopeptidase (EC 3.4.11.2), encoded by BGFGDJBK_02731 or BGFGDJBK_00415 or BGFGDJBK_01008 or BGFGDJBK_03034.
- H2O + L-alanylglycine ⇌ Glycine + L-Alanine in the cytosol. aminopeptidase (EC 3.4.13.18), encoded by BGFGDJBK_02731 or BGFGDJBK_00415 or BGFGDJBK_01008 or BGFGDJBK_03034.
- H2O + Gly-Tyr ⇌ Glycine + L-Tyrosine in the cytosol. Gly-Try aminopeptidase (EC 3.4.11.2), encoded by BGFGDJBK_02731 or BGFGDJBK_00415 or BGFGDJBK_01008 or BGFGDJBK_03034.
- H2O + Gly-Gln ⇌ Glycine + L-Glutamine in the cytosol. aminopeptidase (EC 3.4.13.18), encoded by BGFGDJBK_02731 or BGFGDJBK_00415 or BGFGDJBK_01008 or BGFGDJBK_03034.
- H2O + Gly-Cys ⇌ Glycine + L-Cysteine in the cytosol. Gly-Cys aminopeptidase (EC 3.4.11.2), encoded by BGFGDJBK_02731 or BGFGDJBK_00415 or BGFGDJBK_01008 or BGFGDJBK_03034.
- H2O + gly-glu-L ⇌ L-Glutamate + Glycine in the cytosol. methionyl aminopeptidase, encoded by BGFGDJBK_02731 or BGFGDJBK_00415 or BGFGDJBK_01008 or BGFGDJBK_03034.
- ATP + L-Glutamate + 10-Formyltetrahydrofolate → ADP + Phosphate + H+ + 10-Formyl-THF-L-glutamate in the cytosol. 10-Formyltetrahydrofolate:L-glutamate ligase (ADP-forming) (EC 6.3.2.12, 6.3.2.17), encoded by BGFGDJBK_00926 and BGFGDJBK_00926.
- H2O + ala-L-glu-L ⇌ L-Glutamate + L-Alanine in the cytosol. methionyl aminopeptidase, encoded by BGFGDJBK_02731 or BGFGDJBK_00415 or BGFGDJBK_01008 or BGFGDJBK_03034.
- 0.493258 L-Glutamate + 0.773571 Glycine + 0.505647 L-Alanine + 0.611733 L-Lysine + 0.280313 L-Aspartate + 0.365491 L-Arginine + 0.493258 L-Glutamine + 0.409629 L-Serine + 0.214494 L-Methionine + 0.102988 L-Tryptophan + 0.332968 L-Phenylalanine + 0.209848 L-Tyrosine + 0.107634 L-Cysteine + 0.656645 L-Leucine + 0.154869 L-Histidine + 0.304318 L-Proline + 0.280313 L-Asparagine + 0.581533 L-Valine + 0.353101 L-Threonine + 0.511068 L-Isoleucine ⇌ Protein + 7.74268 H2O in the cytosol. Protein synthesis (B. subtilis), encoded by BGFGDJBK_00441 or BGFGDJBK_00963 or BGFGDJBK_02736 or (BGFGDJBK_02143 and BGFGDJBK_01363 and BGFGDJBK_00645 and BGFGDJBK_01184 and BGFGDJBK_01435 and BGFGDJBK_01358 and BGFGDJBK_00440 and BGFGDJBK_02786 and BGFGDJBK_00358 and BGFGDJBK_02771 and BGFGDJBK_02773 and BGFGDJBK_01388 and BGFGDJBK_02776 and BGFGDJBK_03096 and BGFGDJBK_02892 and BGFGDJBK_00900 and BGFGDJBK_01897 and BGFGDJBK_02138 and BGFGDJBK_02782 and BGFGDJBK_01164 and BGFGDJBK_03097 and BGFGDJBK_02785 and BGFGDJBK_02243 and BGFGDJBK_01418 and BGFGDJBK_01896 and BGFGDJBK_02242 and BGFGDJBK_02911 and BGFGDJBK_00745 and BGFGDJBK_02932 and BGFGDJBK_02779 and BGFGDJBK_01417 and BGFGDJBK_01436 and BGFGDJBK_01115 and BGFGDJBK_02240 and BGFGDJBK_01419 and BGFGDJBK_02777 and BGFGDJBK_00039 and BGFGDJBK_02770 and BGFGDJBK_01203 and BGFGDJBK_02241 and BGFGDJBK_01981 and BGFGDJBK_02740 and BGFGDJBK_03043 and BGFGDJBK_02783 and BGFGDJBK_00196 and BGFGDJBK_00137 and BGFGDJBK_02780 and BGFGDJBK_01177 and BGFGDJBK_02735 and BGFGDJBK_02774 and BGFGDJBK_01183 and BGFGDJBK_02775 and BGFGDJBK_01433 and BGFGDJBK_00899 and BGFGDJBK_02245 and BGFGDJBK_00410 and BGFGDJBK_00113 and BGFGDJBK_02772 and BGFGDJBK_00904 and BGFGDJBK_00902 and BGFGDJBK_01098 and BGFGDJBK_01375 and BGFGDJBK_01151 and BGFGDJBK_02246 and BGFGDJBK_00409 and BGFGDJBK_00901 and BGFGDJBK_02784 and BGFGDJBK_02525 and BGFGDJBK_02781 and BGFGDJBK_00359 and BGFGDJBK_02778).
- 0.026 DNA + 0.5284 Protein + 0.0655 mRNA + 0.00719123 CoA + 0.00719123 ACP + 0.00719123 NAD + 0.00719123 NADP + 0.00719123 K+ + 0.00719123 Mg + 0.00719123 fe3 + 0.00719123 Ca2+ + 0.00719123 Cl- + 0.00719123 Co2+ + 0.00719123 Cu2+ + 0.00719123 FAD + 0.00719123 Fe2+ + 0.00719123 Mn2+ + 0.00719123 Sulfate + 0.00719123 Zn2+ + 0.00719123 Pyridoxal phosphate + 0.00719123 Riboflavin + 0.00719123 S-Adenosyl-L-methionine + 0.00719123 10-Formyltetrahydrofolate + 0.00719123 Tetrahydrofolate + 0.00719123 5-Methyltetrahydrofolate + 0.00719123 GSH + 0.00719123 Heme + 0.00719123 Siroheme + 0.00719123 Spermidine + 0.00719123 Putrescine + 0.00719123 TPP + 0.00719123 Ubiquinone-8 + 0.00719123 2-Demethylmenaquinone 8 + 0.00719123 Menaquinone 8 + 0.00719123 Calomide + 0.00719123 BIOT + 0.00719123 UDP-N-acetylglucosamine + 0.00719123 FMN + 0.0250821 Stearoylcardiolipin (B. subtilis) + 0.0250821 Phosphatidylglycerol dioctadecanoyl + 0.0250821 phosphatidylethanolamine dioctadecanoyl + 0.00309376 Stearoyllipoteichoic acid (n=24), linked, unsubstituted + 0.00309376 Stearoyllipoteichoic acid (n=24), linked, glucose substituted + 0.00309376 Stearoyllipoteichoic acid (n=24), linked, N-acetyl-D-glucosamine + 0.00309376 Stearoyllipoteichoic acid (n=24), linked, D-alanine substituted + 0.00309376 glycerol teichoic acid (n=45), linked, unsubstituted + 0.00309376 glycerol teichoic acid (n=45), linked, D-ala substituted + 0.00309376 glycerol teichoic acid (n=45), linked, glucose substituted + 0.00309376 tcam + 0.00309376 Bactoprenyl diphosphate + 0.00309376 Peptidoglycan polymer (n subunits) + 41.257 ATP + 41.257 H+ → 0.00719123 apo-ACP + 41.2498 Phosphate + 0.00719123 Dimethylbenzimidazole + 0.00719123 Cobinamide + 0.012375 Peptidoglycan polymer (n-1 subunits) + 41.257 H2O + 41.257 ADP + Biomass in the cytosol. GramPositiveBiomass, no gene assigned.
- Prenol-45n teichoic acid-glucose substituted + Peptidoglycan polymer (n-1 subunits) ⇌ H+ + Undecaprenylphosphate + glycerol teichoic acid (n=45), linked, glucose substituted in the cytosol. Teichoic acid (glucose substituted) export (EC 3.6.3.40), encoded by BGFGDJBK_00392.
- Prenol-45n teichoic acid + Peptidoglycan polymer (n-1 subunits) ⇌ H+ + Undecaprenylphosphate + glycerol teichoic acid (n=45), linked, unsubstituted in the cytosol. Teichoic acid (unsubstituted) export (EC 3.6.3.40), encoded by BGFGDJBK_00392.
- Prenol-45n teichoic acid-alanine substituted + Peptidoglycan polymer (n-1 subunits) ⇌ H+ + Undecaprenylphosphate + glycerol teichoic acid (n=45), linked, D-ala substituted in the cytosol. Teichoic acid (D-alanine substituted) export (EC 3.6.3.40), encoded by BGFGDJBK_00392.
- Undecaprenyl-diphospho-N-acetylmuramoyl--N-acetylglucosamine-L-ala-D-glu-meso-2-6-diaminopimeloyl-D-ala-D-ala + Peptidoglycan polymer (n-1 subunits) ⇌ Bactoprenyl diphosphate + Peptidoglycan polymer (n subunits) in the cytosol. Peptidoglycan subunit synthesis, encoded by BGFGDJBK_00747 or BGFGDJBK_00434 or BGFGDJBK_03000.
- H2O + ala-L-Thr-L ⇌ L-Alanine + L-Threonine in the cytosol. methionyl aminopeptidase, encoded by BGFGDJBK_02731 or BGFGDJBK_00415 or BGFGDJBK_01008 or BGFGDJBK_03034.
- H2O + Ala-Gln ⇌ L-Alanine + L-Glutamine in the cytosol. aminopeptidase (EC 3.4.13.18), encoded by BGFGDJBK_02731 or BGFGDJBK_00415 or BGFGDJBK_01008 or BGFGDJBK_03034.
- H2O + ala-L-asp-L ⇌ L-Alanine + L-Aspartate in the cytosol. aminopeptidase (EC 3.4.13.18), encoded by BGFGDJBK_02731 or BGFGDJBK_00415 or BGFGDJBK_01008 or BGFGDJBK_03034.
- H2O + Ala-His ⇌ L-Alanine + L-Histidine in the cytosol. aminopeptidase (EC 3.4.13.18), encoded by BGFGDJBK_02731 or BGFGDJBK_00415 or BGFGDJBK_01008 or BGFGDJBK_03034.
- H2O + H+ + met-L-ala-L ⇌ L-Alanine + L-Methionine in the cytosol. methionyl aminopeptidase, encoded by BGFGDJBK_02731 or BGFGDJBK_00415 or BGFGDJBK_01008 or BGFGDJBK_03034.
- H2O + Gly-Met ⇌ Glycine + L-Methionine in the cytosol. aminopeptidase (EC 3.4.13.18), encoded by BGFGDJBK_02731 or BGFGDJBK_00415 or BGFGDJBK_01008 or BGFGDJBK_03034.
- H2O + Gly-Leu ⇌ Glycine + L-Leucine in the cytosol. Gly-Leu aminopeptidase (EC 3.4.11.2), encoded by BGFGDJBK_02731 or BGFGDJBK_00415 or BGFGDJBK_01008 or BGFGDJBK_03034.
- H2O + gly-asn-L ⇌ Glycine + L-Asparagine in the cytosol. methionyl aminopeptidase, encoded by BGFGDJBK_02731 or BGFGDJBK_00415 or BGFGDJBK_01008 or BGFGDJBK_03034.
- Succinylbenzoyl-CoA → CoA + 1-4-Dihydroxy-2-naphthoate in the cytosol. O-Succinylbenzoyl-CoA 1,4-dihydroxy-2-naphthoate-lyase (EC 4.1.3.36), encoded by BGFGDJBK_02182.
- H2O + 1-Acyl-sn-glycero-3-phosphoethanolamine hexadec-9-enoyl ⇌ H+ + Glycerophosphoethanolamine + hexadecenoate in the cytosol. Lysophospholipase L1 (2-acylglycerophosphoethanolamine, n-C16:1) (periplasm) (EC 3.1.1.5), encoded by BGFGDJBK_00847 or BGFGDJBK_00635.
- H2O + 2-Acyl-sn-glycero-3-phosphoethanolamine dodecanoyl ⇌ H+ + Glycerophosphoethanolamine + ddca in the cytosol. Lysophospholipase L2 (2-acylglycerophosphoethanolamine, n-C12:0) (EC 3.1.1.5), encoded by BGFGDJBK_00847 or BGFGDJBK_00635.
- H2O + L-2-Lysophosphatidylethanolamine ⇌ H+ + Glycerophosphoethanolamine + octadecenoate in the cytosol. Lysophospholipase L1 (2-acylglycerophosphoethanolamine, n-C18:1) (periplasm) (EC 3.1.1.5), encoded by BGFGDJBK_00847 or BGFGDJBK_00635.
- H2O + 2-Acyl-sn-glycero-3-phosphoethanolamine (n-C16:0) ⇌ H+ + Palmitate + Glycerophosphoethanolamine in the cytosol. Lysophospholipase L2 (2-acylglycerophosphoethanolamine, n-C16:0) (EC 3.1.1.5), encoded by BGFGDJBK_00847 or BGFGDJBK_00635.
- H2O + 1-hexadecanoyl-sn-glycerol 3-phosphate ⇌ 2 H+ + Glycerol-3-phosphate + Palmitate in the cytosol. Lysophospholipase L1 (2-acylglycerophosphotidate, n-C16:0) (periplasm) (EC 3.1.1.5), encoded by BGFGDJBK_00847 or BGFGDJBK_00635.
- Glycerol-3-phosphate + CDP-1,2-diisopentadecanoylglycerol ⇌ CMP + Diisopentadecanoylphosphatidylglycerophosphate in the cytosol. isopentadecanoyl-CDPdiacylglycerol:sn-glycerol-3-phosphate 3-phosphatidyltransferase (EC 2.7.8.5), encoded by BGFGDJBK_00104.
- H2O + 2-dodecanoyl-sn-glycerol 3-phosphate ⇌ 2 H+ + Glycerol-3-phosphate + ddca in the cytosol. Lysophospholipase L2 (2-acylglycerophosphotidate, n-C12:0) (EC 3.1.1.5), encoded by BGFGDJBK_00847 or BGFGDJBK_00635.
- H2O + 1-dodecanoyl-sn-glycerol 3-phosphate ⇌ H+ + Glycerol-3-phosphate + ddca in the cytosol. Lysophospholipase L1 (2-acylglycerophosphotidate, n-C12:0) (periplasm) (EC 3.1.1.5), encoded by BGFGDJBK_00847 or BGFGDJBK_00635.
- H2O + 2-octadec-11-enoyl-sn-glycerol 3-phosphate ⇌ 2 H+ + Glycerol-3-phosphate + octadecenoate in the cytosol. Lysophospholipase L2 (2-acylglycerophosphotidate, n-C18:1) (EC 3.1.1.5), encoded by BGFGDJBK_00847 or BGFGDJBK_00635.
- H2O + 1-octadec-11-enoyl-sn-glycerol 3-phosphate ⇌ 2 H+ + Glycerol-3-phosphate + octadecenoate in the cytosol. Lysophospholipase L1 (2-acylglycerophosphotidate, n-C18:1) (periplasm) (EC 3.1.1.5), encoded by BGFGDJBK_00847 or BGFGDJBK_00635.
- Glycerol-3-phosphate + CDP-1,2-dianteisopentadecanoylglycerol ⇌ CMP + Dianteisopentadecanoylphosphatidylglycerophosphate in the cytosol. anteisopentadecanoyl-CDPdiacylglycerol:sn-glycerol-3-phosphate 3-phosphatidyltransferase (EC 2.7.8.5), encoded by BGFGDJBK_00104.
- Glycerol-3-phosphate + CDP-1,2-dihexadecanoylglycerol ⇌ CMP + Phosphatidylglycerophosphate dihexadecanoyl in the cytosol. Phosphatidylglycerol synthase (n-C16:0) (EC 2.7.8.5), encoded by BGFGDJBK_00104.
- Glycerol-3-phosphate + CDP-1,2-dioctadec-11-enoylglycerol ⇌ CMP + Phosphatidylglycerophosphate dioctadec-11-enoyl in the cytosol. Phosphatidylglycerol synthase (n-C18:1) (EC 2.7.8.5), encoded by BGFGDJBK_00104.
- H2O + 2-octadecanoyl-sn-glycerol 3-phosphate ⇌ 2 H+ + Glycerol-3-phosphate + ocdca in the cytosol. Lysophospholipase L2 (2-acylglycerophosphotidate, n-C18:0) (EC 3.1.1.5), encoded by BGFGDJBK_00847 or BGFGDJBK_00635.
- H2O + 1-octadecanoyl-sn-glycerol 3-phosphate ⇌ H+ + Glycerol-3-phosphate + ocdca in the cytosol. Lysophospholipase L1 (2-acylglycerophosphotidate, n-C18:0) (periplasm) (EC 3.1.1.5), encoded by BGFGDJBK_00847 or BGFGDJBK_00635.
- Glycerol-3-phosphate + CDP-1,2-diisohexadecanoylglycerol ⇌ CMP + Diisohexadecanoylphosphatidylglycerophosphate in the cytosol. isohexadecanoyl-CDPdiacylglycerol:sn-glycerol-3-phosphate 3-phosphatidyltransferase (EC 2.7.8.5), encoded by BGFGDJBK_00104.
- H2O + 2-hexadec-9-enoyl-sn-glycerol 3-phosphate ⇌ 2 H+ + Glycerol-3-phosphate + hexadecenoate in the cytosol. Lysophospholipase L2 (2-acylglycerophosphotidate, n-C16:1) (EC 3.1.1.5), encoded by BGFGDJBK_00847 or BGFGDJBK_00635.
- Glycerol-3-phosphate + Dodecanoyl-ACP → ACP + 1-dodecanoyl-sn-glycerol 3-phosphate in the cytosol. glycerol-3-phosphate acyltransferase (C12:0) (EC 2.3.1.15), encoded by BGFGDJBK_00929 or BGFGDJBK_00336.
- ATP + ACP + hexadecenoate → PPi + AMP + 2 H+ + Hexadecenoyl-ACP in the cytosol. acyl-[acyl-carrier-protein] synthetase  (n-C16:1) (EC 6.2.1.20), encoded by BGFGDJBK_00929 or BGFGDJBK_00336.
- ATP + ddca + ACP → PPi + AMP + H+ + Dodecanoyl-ACP in the cytosol. laurate-[acyl-carrier-protein] ligase (EC 6.2.1.20), encoded by BGFGDJBK_00929 or BGFGDJBK_00336.
- ATP + ACP + tetradecenoate → PPi + AMP + 2 H+ + Tetradecenoyl-ACP in the cytosol. acyl-[acyl-carrier-protein] synthetase  (n-C14:1) (EC 6.2.1.20), encoded by BGFGDJBK_00929 or BGFGDJBK_00336.
- 2 H+ + Glycerol-3-phosphate + Tetradecenoyl-ACP → ACP + 1-tetradec-7-enoyl-sn-glycerol 3-phosphate in the cytosol. glycerol-3-phosphate acyltransferase (C14:1) (EC 2.3.1.15), encoded by BGFGDJBK_00929 or BGFGDJBK_00336.
- H2O + 1-tetradec-7-enoyl-sn-glycerol 3-phosphate → 2 H+ + Glycerol-3-phosphate + tetradecenoate in the cytosol. Lysophospholipase L1 (2-acylglycerophosphotidate, n-C14:1) (periplasm) (EC 3.1.1.5), encoded by BGFGDJBK_00847 or BGFGDJBK_00635.
- Glycerol-3-phosphate + CDP-1,2-dioctadecanoylglycerol ⇌ CMP + Phosphatidylglycerophosphate dioctadecanoyl in the cytosol. Phosphatidylglycerol synthase (n-C18:0) (EC 2.7.8.5), encoded by BGFGDJBK_00104.
- H2O + 2-hexadecanoyl-sn-glycerol 3-phosphate ⇌ 2 H+ + Glycerol-3-phosphate + Palmitate in the cytosol. Lysophospholipase L2 (2-acylglycerophosphotidate, n-C16:0) (EC 3.1.1.5), encoded by BGFGDJBK_00847 or BGFGDJBK_00635.
- Glycerol-3-phosphate + CDP-1,2-ditetradec-7-enoylglycerol ⇌ CMP + Phosphatidylglycerophosphate ditetradec-7-enoyl in the cytosol. Phosphatidylglycerol synthase (n-C14:1) (EC 2.7.8.5), encoded by BGFGDJBK_00104.
- H2O + 2-tetradecanoyl-sn-glycerol 3-phosphate ⇌ 2 H+ + Glycerol-3-phosphate + Myristic acid in the cytosol. Lysophospholipase L2 (2-acylglycerophosphotidate, n-C14:0) (EC 3.1.1.5), encoded by BGFGDJBK_00847 or BGFGDJBK_00635.
- H2O + Glycerophosphoserine ⇌ L-Serine + H+ + Glycerol-3-phosphate in the cytosol. Glycerophosphodiester phosphodiesterase (Glycerophosphoserine) (EC 3.1.4.46), encoded by BGFGDJBK_00558.
- Glycerol-3-phosphate + CDP-1,2-dianteisoheptadecanoylglycerol ⇌ CMP + Dianteisoheptadecanoylphosphatidylglycerophosphate in the cytosol. anteisoheptadecanoyl-CDPdiacylglycerol:sn-glycerol-3-phosphate 3-phosphatidyltransferase (EC 2.7.8.5), encoded by BGFGDJBK_00104.
- Glycerol-3-phosphate + CDP-1,2-ditetradecanoylglycerol ⇌ CMP + Phosphatidylglycerophosphate ditetradecanoyl in the cytosol. Phosphatidylglycerol synthase (n-C14:0) (EC 2.7.8.5), encoded by BGFGDJBK_00104.
- Glycerol-3-phosphate + CDP-1,2-diisoheptadecanoylglycerol ⇌ CMP + Diisoheptadecanoylphosphatidylglycerophosphate in the cytosol. isoheptadecanoyl-CDPdiacylglycerol:sn-glycerol-3-phosphate 3-phosphatidyltransferase (EC 2.7.8.5), encoded by BGFGDJBK_00104.
- 2 H+ + Glycerol-3-phosphate + Palmitoyl-ACP → ACP + 1-hexadecanoyl-sn-glycerol 3-phosphate in the cytosol. glycerol-3-phosphate acyltransferase (C16:0) (EC 2.3.1.15), encoded by BGFGDJBK_00929 or BGFGDJBK_00336.
- H2O + 1-hexadec-9-enoyl-sn-glycerol 3-phosphate ⇌ 2 H+ + Glycerol-3-phosphate + hexadecenoate in the cytosol. Lysophospholipase L1 (2-acylglycerophosphotidate, n-C16:1) (periplasm) (EC 3.1.1.5), encoded by BGFGDJBK_00847 or BGFGDJBK_00635.
- Glycerol-3-phosphate + CDP-1,2-diisotetradecanoylglycerol ⇌ CMP + Diisotetradecanoylphosphatidylglycerophosphate in the cytosol. isotetradecanoyl-CDPdiacylglycerol:sn-glycerol-3-phosphate 3-phosphatidyltransferase (EC 2.7.8.5), encoded by BGFGDJBK_00104.
- H2O + 1-tetradecanoyl-sn-glycerol 3-phosphate ⇌ H+ + Glycerol-3-phosphate + Myristic acid in the cytosol. Lysophospholipase L1 (2-acylglycerophosphotidate, n-C14:0) (periplasm) (EC 3.1.1.5), encoded by BGFGDJBK_00847 or BGFGDJBK_00635.
- Glycerol-3-phosphate + CDP-1,2-didodecanoylglycerol ⇌ CMP + Phosphatidylglycerophosphate didodecanoyl in the cytosol. Phosphatidylglycerol synthase (n-C12:0) (EC 2.7.8.5), encoded by BGFGDJBK_00104.
- Glycerol-3-phosphate + CDP-1,2-dihexadec-9-enoylglycerol ⇌ CMP + Phosphatidylglycerophosphate dihexadec-9-enoyl in the cytosol. Phosphatidylglycerol synthase (n-C16:1) (EC 2.7.8.5), encoded by BGFGDJBK_00104.
- H2O + 2-Acyl-sn-glycero-3-phosphoethanolamine tetradecanoyl ⇌ H+ + Glycerophosphoethanolamine + Myristic acid in the cytosol. Lysophospholipase L2 (2-acylglycerophosphoethanolamine, n-C14:0) (EC 3.1.1.5), encoded by BGFGDJBK_00847 or BGFGDJBK_00635.
- H2O + 2-Acyl-sn-glycero-3-phosphoethanolamine octadec-11-enoyl ⇌ H+ + Glycerophosphoethanolamine + octadecenoate in the cytosol. Lysophospholipase L2 (2-acylglycerophosphoethanolamine, n-C18:1) (EC 3.1.1.5), encoded by BGFGDJBK_00847 or BGFGDJBK_00635.
- H2O + 2-Acyl-sn-glycero-3-phosphoethanolamine (n-C18:0) ⇌ H+ + Glycerophosphoethanolamine + ocdca in the cytosol. Lysophospholipase L2 (2-acylglycerophosphoethanolamine, n-C18:0) (EC 3.1.1.5), encoded by BGFGDJBK_00847 or BGFGDJBK_00635.
- H2O + 1-Acyl-sn-glycero-3-phosphoethanolamine tetradecanoyl ⇌ H+ + Glycerophosphoethanolamine + Myristic acid in the cytosol. Lysophospholipase L1 (2-acylglycerophosphoethanolamine, n-C14:0) (periplasm) (EC 3.1.1.5), encoded by BGFGDJBK_00847 or BGFGDJBK_00635.
- H2O + 1-Acyl-sn-glycero-3-phosphoethanolamine dodecanoyl ⇌ H+ + Glycerophosphoethanolamine + ddca in the cytosol. Lysophospholipase L1 (2-acylglycerophosphoethanolamine, n-C12:0) (periplasm) (EC 3.1.1.5), encoded by BGFGDJBK_00847 or BGFGDJBK_00635.
- H2O + 1-Acyl-sn-glycero-3-phosphoethanolamine hexadecanoyl ⇌ H+ + Palmitate + Glycerophosphoethanolamine in the cytosol. Lysophospholipase L1 (2-acylglycerophosphoethanolamine, n-C16:0) (periplasm) (EC 3.1.1.5), encoded by BGFGDJBK_00847 or BGFGDJBK_00635.
- H2O + 1-Acyl-sn-glycero-3-phosphoglycerol hexadecanoyl ⇌ H+ + Palmitate + Glycerophosphoglycerol in the cytosol. Lysophospholipase L1 (2-acylglycerophosphoglycerol, n-C16:0) (periplasm) (EC 3.1.1.5), encoded by BGFGDJBK_00847 or BGFGDJBK_00635.
- H2O + 2-Acyl-sn-glycero-3-phosphoglycerol hexadecanoyl ⇌ H+ + Palmitate + Glycerophosphoglycerol in the cytosol. Lysophospholipase L2 (2-acylglycerophosphoglycerol, n-C16:0) (EC 3.1.1.5), encoded by BGFGDJBK_00847 or BGFGDJBK_00635.
- H2O + Glycerophosphoglycerol → H+ + Glycerol-3-phosphate + Glycerol in the cytosol. Glycerophosphodiester phosphodiesterase (Glycerophosphoglycerol) (EC 3.1.4.46), encoded by BGFGDJBK_00558.
- H2O + 1-Acyl-sn-glycero-3-phosphoglycerol hexadec-9-enoyl ⇌ H+ + Glycerophosphoglycerol + hexadecenoate in the cytosol. Lysophospholipase L1 (2-acylglycerophosphoglycerol, n-C16:1) (periplasm) (EC 3.1.1.5), encoded by BGFGDJBK_00847 or BGFGDJBK_00635.
- H2O + 2-Acyl-sn-glycero-3-phosphoglycerol dodecanoyl ⇌ H+ + ddca + Glycerophosphoglycerol in the cytosol. Lysophospholipase L2 (2-acylglycerophosphoglycerol, n-C12:0) (EC 3.1.1.5), encoded by BGFGDJBK_00847 or BGFGDJBK_00635.
- H2O + 1-Acyl-sn-glycero-3-phosphoglycerol dodecanoyl ⇌ H+ + ddca + Glycerophosphoglycerol in the cytosol. Lysophospholipase L1 (2-acylglycerophosphoglycerol, n-C12:0) (periplasm) (EC 3.1.1.5), encoded by BGFGDJBK_00847 or BGFGDJBK_00635.
- H2O + 1-Acyl-sn-glycero-3-phosphoglycerol octadecanoyl ⇌ H+ + ocdca + Glycerophosphoglycerol in the cytosol. Lysophospholipase L1 (2-acylglycerophosphoglycerol, n-C18:0) (periplasm) (EC 3.1.1.5), encoded by BGFGDJBK_00847 or BGFGDJBK_00635.
- H2O + 2-Acyl-sn-glycero-3-phosphoglycerol octadecanoyl ⇌ H+ + ocdca + Glycerophosphoglycerol in the cytosol. Lysophospholipase L2 (2-acylglycerophosphoglycerol, n-C18:0) (EC 3.1.1.5), encoded by BGFGDJBK_00847 or BGFGDJBK_00635.
- H2O + 1-Acyl-sn-glycero-3-phosphoglycerol tetradec-7-enoyl ⇌ H+ + Glycerophosphoglycerol + tetradecenoate in the cytosol. Lysophospholipase L1 (2-acylglycerophosphoglycerol, n-C14:1) (periplasm) (EC 3.1.1.5), encoded by BGFGDJBK_00847 or BGFGDJBK_00635.
- H2O + 2-Acyl-sn-glycero-3-phosphoglycerol tetradecanoyl ⇌ H+ + Glycerophosphoglycerol + Myristic acid in the cytosol. Lysophospholipase L2 (2-acylglycerophosphoglycerol, n-C14:0) (EC 3.1.1.5), encoded by BGFGDJBK_00847 or BGFGDJBK_00635.
- H2O + 2-Acyl-sn-glycero-3-phosphoglycerol octadec-11-enoyl ⇌ H+ + Glycerophosphoglycerol + octadecenoate in the cytosol. Lysophospholipase L2 (2-acylglycerophosphoglycerol, n-C18:1) (EC 3.1.1.5), encoded by BGFGDJBK_00847 or BGFGDJBK_00635.
- H2O + 1-Acyl-sn-glycero-3-phosphoglycerol tetradecanoyl ⇌ H+ + Glycerophosphoglycerol + Myristic acid in the cytosol. Lysophospholipase L1 (2-acylglycerophosphoglycerol, n-C14:0) (periplasm) (EC 3.1.1.5), encoded by BGFGDJBK_00847 or BGFGDJBK_00635.
- H2O + 1-Acyl-sn-glycero-3-phosphoglycerol octadec-11-enoyl ⇌ H+ + Glycerophosphoglycerol + octadecenoate in the cytosol. Lysophospholipase L1 (2-acylglycerophosphoglycerol, n-C18:1) (periplasm) (EC 3.1.1.5), encoded by BGFGDJBK_00847 or BGFGDJBK_00635.
- H2O + 2-Acyl-sn-glycero-3-phosphoglycerol hexadec-9-enoyl ⇌ H+ + Glycerophosphoglycerol + hexadecenoate in the cytosol. Lysophospholipase L2 (2-acylglycerophosphoglycerol, n-C16:1) (EC 3.1.1.5), encoded by BGFGDJBK_00847 or BGFGDJBK_00635.
- ATP + CoA + hexadecenoate → PPi + AMP + Hexadecenoyl-CoA in the cytosol. fatty-acid--CoA ligase (hexadecenoate), peroxisomal, encoded by BGFGDJBK_02049 or BGFGDJBK_02636 or BGFGDJBK_02838.
- H2O + 2-Acyl-sn-glycero-3-phosphoethanolamine hexadec-9-enoyl ⇌ H+ + Glycerophosphoethanolamine + hexadecenoate in the cytosol. Lysophospholipase L2 (2-acylglycerophosphoethanolamine, n-C16:1) (EC 3.1.1.5), encoded by BGFGDJBK_00847 or BGFGDJBK_00635.
- H2O + 1-Acyl-sn-glycero-3-phosphoethanolamine tetradec-7-enoyl ⇌ H+ + Glycerophosphoethanolamine + tetradecenoate in the cytosol. Lysophospholipase L1 (2-acylglycerophosphoethanolamine, n-C14:1) (periplasm) (EC 3.1.1.5), encoded by BGFGDJBK_00847 or BGFGDJBK_00635.
- ATP + CoA + octadecenoate → PPi + AMP + Octadecenoyl-CoA in the cytosol. fatty-acid--CoA ligase (octadecenoate), encoded by BGFGDJBK_02049 or BGFGDJBK_02636 or BGFGDJBK_02838.
- H+ + Myristoyl-ACP + 1-tetradecanoyl-sn-glycerol 3-phosphate → ACP + 1,2-ditetradecanoyl-sn-glycerol 3-phosphate in the cytosol. 1-tetradecanoyl-sn-glycerol 3-phosphate O-acyltransferase (n-C14:0) (EC 2.3.1.51), encoded by BGFGDJBK_01134.
- CTP + 1,2-ditetradecanoyl-sn-glycerol 3-phosphate → PPi + H+ + CDP-1,2-ditetradecanoylglycerol in the cytosol. CDP-diacylglycerol synthetase (n-C14:0) (EC 2.7.7.41), encoded by BGFGDJBK_02956.
- 12-methyl-3-hydroxy-tetra-decanoyl-ACP ⇌ H2O + 12-methyl-trans-tetra-dec-2-enoyl-ACP in the cytosol. 12-methyl-3-hydroxy-tetra-decanoyl-ACP hydro-lyase (EC 4.2.1.0), encoded by BGFGDJBK_00331.
- H2O + LACT ⇌ D-Glucose + Galactose in the cytosol. Lactose galactohydrolase (EC 3.2.1.108, 3.2.1.23), encoded by BGFGDJBK_03129.
- ATP + 1,2-Diacyl-sn-glycerol ditetradec-7-enoyl → ADP + 1,2-ditetradec-7-enoyl-sn-glycerol 3-phosphate in the cytosol. diacylglycerol kinase (n-C14:1) (EC 2.7.1.107), encoded by BGFGDJBK_00124.
- CTP + 1,2-ditetradec-7-enoyl-sn-glycerol 3-phosphate → PPi + H+ + CDP-1,2-ditetradec-7-enoylglycerol in the cytosol. CDP-diacylglycerol synthetase (n-C14:1) (EC 2.7.7.41), encoded by BGFGDJBK_02956.
- ATP + 1,2-Dianteisoheptadecanoyl-sn-glycerol ⇌ ADP + 1,2-dianteisoheptadecanoyl-sn-glycerol 3-phosphate in the cytosol. anteisoheptadecanoyl-Diacylglycerol kinase (EC 2.7.1.107), encoded by BGFGDJBK_00124.